iCfel (maureencarey/paradigm): genome-scale metabolic model of an organism or community that the file does not name
File final_CfelisWinnie.xml in the GitHub repository maureencarey/paradigm.

The model has 1140 reactions, 1063 metabolites and 0 genes. Metabolites by compartment: cytoplasm 923, extracellular 140.
The model file names no subsystems; reactions are grouped by the subsystem or pathway that their identifiers have in BiGG, VMH, KEGG or MetaCyc, so a group may be only a fragment of its pathway.

Subsystems (reactions, genes):
- Exchange and demand reactions: 140, 0
- Glycerophospholipid metabolism: 81, 0
- Glycerolipid metabolism: 69, 0
- Cofactor and Prosthetic Group Biosynthesis: 65, 0
- Nucleotide Salvage Pathway: 64, 0
- Transport, extracellular: 58, 0
- Transport: 38, 0
- Transport, Inner Membrane: 37, 0
- Cell Envelope Biosynthesis: 36, 0
- Fatty acid synthesis: 30, 0
- Glycolysis / Gluconeogenesis: 25, 0
- Oxidative Phosphorylation: 24, 0
- Alternate Carbon Metabolism: 20, 0
- tRNA charging: 20, 0
- Purine and Pyrimidine Biosynthesis: 19, 0
- Fatty Acid Metabolism: 18, 0
- Lipopolysaccharide Biosynthesis / Recycling: 17, 0
- N-Glycan biosynthesis: 16, 0
- Reactions with no subsystem: 15, 0
- Citric Acid Cycle: 13, 0
- Lipids: 13, 0
- Cysteine Metabolism: 12, 0
- Phospholipid Biosynthesis: 11, 0
- Valine, leucine and isoleucine degradation: 11, 0
- Membrane Lipid Metabolism: 10, 0
- Arginine and proline metabolism: 10, 0
- Methionine Metabolism: 9, 0
- Pyruvate metabolism: 9, 0
- Purine metabolism: 9, 0
- Pentose phosphate pathway: 8, 0
- Fatty acid activation: 8, 0
- Fatty acid biosynthesis: 8, 0
- Quinone Biosynthesis: 8, 0
- Fatty acid elongation: 7, 0
- Peptide metabolism: 7, 0
- Glutamate metabolism: 6, 0
- Glycine, serine and threonine metabolism: 6, 0
- Lysine metabolism: 6, 0
- Sterol Metabolism: 6, 0
- Anaplerotic Reactions: 5, 0
- Cholesterol metabolism: 5, 0
- Retinol metabolism: 5, 0
- Alanine and Aspartate Metabolism: 4, 0
- Valine, leucine, and isoleucine metabolism: 4, 0
- Tyrosine, Tryptophan, and Phenylalanine Metabolism: 4, 0
- Vitamins & Cofactor Biosynthesis: 4, 0
- Glutathione metabolism: 4, 0
- Nucleotides: 4, 0
- TCA cycle: 4, 0
- Fatty acid oxidation: 4, 0
- Redox Metabolism: 3, 0
- Polyprenyl Metabolism: 3, 0
- Lipid & Cell Wall Metabolism: 3, 0
- Drug metabolism - other enzymes: 3, 0
- Membrane bioenergetics: 3, 0
- Fructose and mannose metabolism: 3, 0
- Nitrogen metabolism: 3, 0
- One carbon pool by folate: 3, 0
- Photosynthesis: 3, 0
- Folate biosynthesis: 3, 0
- Phosphoglycerolipid metabolism: 3, 0
- Porphyrin and chlorophyll metabolism: 3, 0
- Folate Metabolism: 2, 0
- Biomass and maintenance functions: 2, 0
- Histidine metabolism: 2, 0
- Teichoic acid biosynthesis: 2, 0
- Gluconeogenesis: 2, 0
- Nucleotide Metabolism: 2, 0
- Butanoate metabolism: 2, 0
- Pantothenate and CoA biosynthesis: 2, 0
- Fatty Acid Degradation: 2, 0
- Membrane Metabolism: 2, 0
- Energy Metabolism: 2, 0
- Starch and sucrose metabolism: 2, 0
- Methylglyoxal Metabolism: 2, 0
- Carbohydrates and related molecules: 2, 0
- Transport of unknown mechanism: 2, 0
- Pyrimidine metabolism: 2, 0
- Central Metabolism: 2, 0
- Respiratory chain: 2, 0
- Vitamins and Cofactor Biosynthesis: 2, 0
- Selenoamino acid metabolism: 2, 0
- Transport, thylakoid lumen: 2, 0
- Fatty acid elongation in mitochondria: 2, 0
- Biosynthesis of steroids: 2, 0
- Glucan Metabolism: 2, 0
- Aminosugars metabolism: 1, 0
- Ubiquinone Biosynthesis: 1, 0
- Aromatic Compounds Degradation, B Ketoadipate pathway: 1, 0
- Glycerolipid Synthesis: 1, 0
- UTP/CTP de novo Synthesis: 1, 0
- Benzoate degradation: 1, 0
- ROS Detoxification: 1, 0
- Cofactor and Prosthetic Group Metabolism: 1, 0
- Riboflavin metabolism: 1, 0
- Phosphate and sulfur: 1, 0
- Glycine and Serine Metabolism: 1, 0
- Other Amino Acid Metabolism: 1, 0
- Phenylalanine metabolism: 1, 0
- Nitrite metabolism: 1, 0
- Terpenoid backbone biosynthesis: 1, 0
- Glycoprotein Metabolism: 1, 0
- Tryptophan metabolism: 1, 0
- Lipid Metabolism: 1, 0
- Glycolysis: 1, 0
- Thiamin Biosynthesis: 1, 0
- Cofactor biosynthesis: Riboflavin biosynthesis: 1, 0
- Alternate Carbon, Butanediol Metabolism: 1, 0
- FUM transport: 1, 0
- Secondary transporters: 1, 0
- ATP-driven transport: 1, 0
- Pyruvate Met: 1, 0
- Glycolysis/Gluconeogensis/Butanoate metabolism: 1, 0
- Pyruvate metabolism;Glyoxylate metabolism: 1, 0
- Transport, mitochondria: 1, 0
- Glycolysis / Gluconeogenesis;Alanine and aspartate metabolism: 1, 0
- Pyruvate metabolism;CO2 fixation: 1, 0
- Glycolysis / Gluconeogenesis;Carbon fixation: 1, 0
- Carbon fixation: 1, 0
- TCA cycle;CO2 fixation: 1, 0
- Phenylalanine, tyrosine and tryptophan biosynthesis: 1, 0
- C5-Branched dibasic acid metabolism: 1, 0
- Inorganic Ion Transport and Metabolism: 1, 0
- Carotenoid biosynthesis: 1, 0
- Intracellular demand: 1, 0
- Amino acid metabolism: Histidine metabolism: 1, 0

Biomass reaction generic_biomass: 0.1364 L-Alanine + 0.1349 L-Arginine + 0.6245 L-Asparagine + 0.2994 L-Aspartate + 60.01 ATP + 0.0674 L-Cysteine + 0.1353 L-Glutamine + 0.3505 L-Glutamate + 0.1827 Glycine + 0.1063 L-Histidine + 0.3566 L-Isoleucine + 0.3405 L-Leucine + 0.5124 L-Lysine + 0.1019 L-Methionine + 0.1823 L-Phenylalanine + 0.1085 L-Proline + 0.3055 L-Serine + 0.2045 L-Threonine + 0.02095 L-Tryptophan + 0.1379 L-Tyrosine + 0.203 L-Valine => 59.81 ADP + biomass + 59.81 H+ + 59.806 Phosphate

Biomass reaction protein aggregate reaction for biomass: 0.1364 L-Alanyl-tRNA(Ala) + 0.1349 L-Arginyl-tRNA(Arg) + 0.6245 L-Asparaginyl-tRNA(Asn) + 0.2994 L-Aspartyl-tRNA(Asp) + 0.0674 L-Cysteinyl-tRNA(Cys) + 0.1 N Formylmethionyl tRNA + 0.1353 L-Glutaminyl-tRNA(Gln) + 0.3505 L-Glutamyl-tRNA(Glu) + 0.1827 Glycyl-tRNA(Gly) + 0.1063 L-Histidyl-tRNA(His) + 0.3566 L-Isoleucyl-tRNA(Ile) + 0.3405 L-Leucyl-tRNA(Leu) + 0.5124 L-Lysine-tRNA (Lys) + 0.1019 L-Methionyl-tRNA (Met) + 0.1823 L-Phenylalanyl-tRNA(Phe) + 0.1085 L-Prolyl-tRNA(Pro) + 0.3055 L-Seryl-tRNA(Ser) + 0.2045 L-Threonyl-tRNA(Thr) + 0.02095 L-Tryptophanyl-tRNA(Trp) + 0.1379 L-Tyrosyl-tRNA(Tyr) + 0.203 L-Valyl-tRNA(Val) => protein